AGORA2 Escherichia coli O157 H7 str Sakai: Lysine metabolism
Organism: Escherichia coli O157 H7 str Sakai
16 reactions and 13 genes.

1. 4-hydroxy-tetrahydrodipicolinate synthase
   L-Aspartate 4-semialdehyde + Pyruvate ⇌ 4-hydroxy-tetrahydrodipicolinate + H2O + H+  (cytosol)
   Genes: 386585.9.3489.peg

2. 4-hydroxy-tetrahydrodipicolinate reductase
   4-hydroxy-tetrahydrodipicolinate + H+ + NADH ⇌ H2O + NAD+ + 2,3,4,5-Tetrahydrodipicolinate  (cytosol)
   Genes: 386585.9.129.peg

3. tetrahydrodipicolinate succinylase, EC 2.3.1.117
   H2O + Succinyl-CoA + 2,3,4,5-Tetrahydrodipicolinate → CoA + N-Succinyl-2-L-amino-6-oxoheptanedioate  (cytosol)
   Genes: 386585.9.269.peg

4. succinyldiaminopimelate transaminase, EC 2.6.1.17
   2-Oxoglutarate + N-Succinyl-LL-2,6-diaminoheptanedioate ⇌ L-glutamate + N-Succinyl-2-L-amino-6-oxoheptanedioate  (cytosol)
   Genes: 386585.9.4394_8.peg

5. 5-aminopentanoate:2-oxoglutarate aminotransferase, EC 2.6.1.48
   5-Aminopentanoate + 2-Oxoglutarate ⇌ L-glutamate + 5-Oxopentanoate  (cytosol)

6. glutarate-semialdehyde:NAD+ oxidoreductase, EC 1.2.1.20
   H2O + NAD+ + 5-Oxopentanoate ⇌ Glutarate + 2 H+ + NADH  (cytosol)

7. glutaryl-CoA synthetase, EC 6.2.1.6
   ATP + CoA + Glutarate → ADP + glutaryl-CoA(5-) + phosphate  (cytosol)

8. N-acetyl-L,L-diaminopimelate deacetylase, EC 3.5.1.47
   H2O + N6-Acetyl-LL-2,6-diaminoheptanedioate ⇌ LL-2,6-Diaminoheptanedioate + Acetate  (cytosol)
   Genes: 386585.9.4946_17.peg

9. diaminopimelate epimerase, EC 5.1.1.7
   LL-2,6-Diaminoheptanedioate ⇌ meso-2,6-Diaminoheptanedioate  (cytosol)
   Genes: 386585.9.peg.4946

10. diaminopimelate decarboxylase, EC 4.1.1.20
   meso-2,6-Diaminoheptanedioate + H+ → CO2 + L-lysine  (cytosol)
   Genes: 386585.9.3177_21.peg or 386585.9.4962_22.peg

11. lysine decarboxylase, EC 4.1.1.18
   H+ + L-lysine → 1,5-Diaminopentane + CO2  (cytosol)
   Genes: 386585.9.peg.291 or 386585.9.peg.5344

12. Cadaverine aminotranferase
   1,5-Diaminopentane + 2-Oxoglutarate → L-glutamate + H2O + H+ + Piperideine  (cytosol)

13. Piperideine dehydrogenase, EC 1.5.1
   2 H2O + NAD+ + Piperideine → 5-Aminopentanoate + H+ + NADH  (cytosol)

14. dihydrodipicolinate synthase, EC 4.3.3.7
   L-Aspartate 4-semialdehyde + Pyruvate → 2,3-Dihydrodipicolinate + 2 H2O + H+  (cytosol)
   Genes: 386585.9.peg.3489

15. dihydrodipicolinate reductase (NADPH), EC 1.3.1.26
   2,3-Dihydrodipicolinate + H+ + NADPH → NADP+ + 2,3,4,5-Tetrahydrodipicolinate  (cytosol)
   Genes: 386585.9.peg.129

16. succinyl-diaminopimelate desuccinylase, EC 3.5.1.18
   H2O + N-Succinyl-LL-2,6-diaminoheptanedioate → LL-2,6-Diaminoheptanedioate + Succinate  (cytosol)
   Genes: 386585.9.3481.peg

Genes: 386585.9.129.peg, 386585.9.3489.peg, 386585.9.4946_17.peg, 386585.9.3177_21.peg, 386585.9.4962_22.peg, 386585.9.peg.4946, 386585.9.peg.129, 386585.9.peg.3489, 386585.9.peg.291, 386585.9.peg.5344, 386585.9.3481.peg, 386585.9.4394_8.peg, 386585.9.269.peg